blankName (saracardoso/Metabolic_Models): Prostaglandin biosynthesis
Organism: Homo sapiens
61 reactions and 39 genes.

1. MAR01305, EC 1.14.99.1
   arachidonate + 2 O2 => prostaglandin G2  (endoplasmic reticulum)
   Genes: PTGS2 or PTGS1
   Evidence: PMID 4521806, 4776443 Closed in the default model.

2. MAR01307, EC 1.14.99.1
   2 H+ + prostaglandin G2 => H2O + prostaglandin H2  (endoplasmic reticulum)
   Genes: PTGS2 or PTGS1
   Evidence: PMID 4514999 Closed in the default model.

3. MAR01308, EC 5.3.99.4
   prostaglandin H2 => prostaglandin I2  (endoplasmic reticulum)
   Genes: PTGIS
   Evidence: PMID 15115769 Closed in the default model.

4. MAR01313, EC 5.3.99.5
   prostaglandin H2 => thromboxane A2  (endoplasmic reticulum)
   Genes: TBXAS1
   Evidence: PMID 7925341, 11465543

5. MAR01315
   H2O + thromboxane A2 <=> thromboxane B2  (endoplasmic reticulum)

6. MAR01310
   6-oxo-prostaglandin F1alpha => H2O + prostaglandin I2  (endoplasmic reticulum)
   Evidence: PMID 10534257 Closed in the default model.

7. NAD Dependent 11-Hydroxythromboxane B2 Dehydrogenase
   11-dehydro-thromboxane B2 + H+ + NADH <=> NAD+ + thromboxane B2  (cytosol)

8. MAR01319
   6-oxo-prostaglandin E1 + H+ + NADH <=> 6-oxo-prostaglandin F1alpha + NAD+  (cytosol)

9. MAR01318
   6-oxo-prostaglandin F1alpha => H2O + prostaglandin I2  (cytosol) Closed in the default model.

10. MAR01320
   6-oxo-prostaglandin F1alpha + 2 H+ + 2 NADH <=> H2O + 2 NAD+ + prostaglandin F1alpha  (cytosol)

11. MAR01321, EC 4.2.1.-
   H2O + prostaglandin A2 <=> prostaglandin E2  (cytosol)
   Genes: RPP14 or SCARF2
   Evidence: PMID 10200320, 234423

12. MAR01324
   H2O + prostaglandin B2 <=> prostaglandin E2  (cytosol)
   Evidence: PMID 11447235

13. MAR01341, EC 3.1.-.-
   H2O + prostaglandin-PGE2-glyceryl ester <=> glycerol + H+ + prostaglandin E2  (cytosol)
   Evidence: PMID 11447235

14. MAR01342, EC 3.1.-.-
   H2O + prostaglandin-PGE2-1-glyceryl ester <=> glycerol + H+ + prostaglandin E2  (cytosol)
   Evidence: PMID 11447235

15. MAR01343, EC 3.1.-.-
   H2O + prostaglandin-PGE2-3-glyceryl ester <=> glycerol + H+ + prostaglandin E2  (cytosol)
   Evidence: PMID 11447235

16. MAR01347, EC 3.5.1.99
   2-arachidonoylglycerol + H2O <=> arachidonate + glycerol + H+  (cytosol)
   Genes: FAAH
   Evidence: PMID 12023533, 11585048

17. MAR01346, EC 3.5.1.99
   arachidonate + ethanolamine => anandamide + H2O  (cytosol)
   Genes: FAAH
   Evidence: PMID 11585048, 12023533, 12060782, 11585048

18. MAR01364
   arachidonate + O2- => 12-peroxy-(5Z,8Z,10E,14Z)-eicosatetraenoate + H+  (cytosol)
   Evidence: PMID 2123555 Closed in the default model.

19. MAR01365
   12-peroxy-(5Z,8Z,10E,14Z)-eicosatetraenoate + ascorbate + O2 => 11,15-cyclo-12,14-cycloperoxy-8-hydroperoxy-(5Z,9E)-eicosadienoate + monodehydroascorbate  (cytosol)
   Evidence: PMID 2123555

20. MAR01366
   11,15-cyclo-12,14-cycloperoxy-8-hydroperoxy-(5Z,9E)-eicosadienoate + 4 H+ <=> 11,15-cyclo-8,12,14-trihydroxy-(5Z,9E)-eicosadienoic acid + H2O  (cytosol)
   Evidence: PMID 2123555

21. MAR01322, EC 5.3.-.-
   prostaglandin A2 => prostaglandin C2  (cytosol)
   Evidence: PMID 234423 Closed in the default model.

22. MAR01323, EC 5.3.3.9
   prostaglandin B2 => prostaglandin C2  (cytosol)
   Evidence: PMID 234423 Closed in the default model.

23. MAR01328
   15-keto-prostaglandin F2alpha + H+ + NADH <=> NAD+ + prostaglandin F2alpha  (cytosol)

24. MAR01325, EC 1.1.1.188
   NAD+ + prostaglandin F2alpha => H+ + NADH + prostaglandin H2  (cytosol)
   Genes: AKR1C3 Closed in the default model.

25. MAR01312, EC 5.3.99.3
   prostaglandin H2 => prostaglandin E2  (cytosol)
   Genes: PTGES3 or PTGES2 or PTGES
   Evidence: PMID 10922363 Closed in the default model.

26. MAR01330, EC 5.3.99.2
   prostaglandin H2 => prostaglandin D2  (cytosol)
   Genes: PTGDS or HPGDS Closed in the default model.

27. MAR01329, EC 1.1.1.188
   H+ + NADPH + prostaglandin D2 => NADP+ + prostaglandin F2alpha  (cytosol)
   Genes: AKR1C3 Closed in the default model.

28. MAR01326, EC 1.1.1.188
   NADP+ + prostaglandin F2alpha => H+ + NADPH + prostaglandin H2  (cytosol)
   Genes: AKR1C3
   Evidence: PMID 12543809, 7948008 Closed in the default model.

29. MAR01339, EC 5.3.99.5
   12(S)-HHT + H+ + malonic-dialdehyde <=> prostaglandin H2  (cytosol)
   Genes: TBXAS1
   Evidence: PMID 6812567, 6440597, 11097184, 6440597

30. MAR01327, EC 1.1.1.184, 1.1.1.189
   NADP+ + prostaglandin F2alpha => H+ + NADPH + prostaglandin E2  (cytosol)
   Genes: DHRS4 or CBR1 or CBR3 or AKR1C3 Closed in the default model.

31. MAR01334
   15-deoxy-PGD2 + H2O <=> prostaglandin D2  (cytosol)
   Evidence: PMID 8521498, 11786541

32. MAR01336
   15-dehydro-prostaglandin D2 + H+ + NADPH <=> NADP+ + prostaglandin D2  (cytosol)

33. MAR01338
   15-deoxy-delta-12,14-PGD2 + H2O <=> prostaglandin D2  (cytosol)

34. MAR01383
   9-deoxy-delta12-PGD2 + H2O <=> 2 H+ + prostaglandin D2  (cytosol)
   Evidence: PMID 9755286

35. MAR01333
   H2O + prostaglandin J2 <=> prostaglandin D2  (endoplasmic reticulum)
   Evidence: PMID 9755286, 10200320, 10200320, 11786541, 8521498, 8521498, 11786541

36. MAR01335
   delta-12-prostaglandin J2 + H2O => prostaglandin D2  (endoplasmic reticulum)
   Evidence: PMID 9755286 Closed in the default model.

37. MAR01337
   13,14-dihydro-15-keto-PGD2 <=> 15-dehydro-prostaglandin D2 + 2 H+  (cytosol)

38. MAR01344, EC 1.1.1.141
   15-oxo-prostaglandin E2-glyceryl ester + H+ + NADPH <=> NADP+ + prostaglandin-PGE2-glyceryl ester  (cytosol)
   Genes: HPGD

39. MAR01345
   H2O + prostaglandin-PGB2-glyceryl ester <=> prostaglandin-PGE2-glyceryl ester  (cytosol)
   Evidence: PMID 11447235

40. MAR01350, EC 1.14.99.1
   2-arachidonoylglycerol + O2 => 12-hydroperoxyeicosatetraenoate-glyceryl-ester  (cytosol)
   Genes: PTGS2 or PTGS1
   Evidence: PMID 12244105

41. MAR01370, EC 2.5.1.18
   GSH + prostaglandin A2 <=> S-(PGA2)-glutathione  (cytosol)
   Genes: MGST1 or GSTO2 or GSTP1 or MGST2 or GSTT2 or GSTZ1 or GSTT2B or GSTM1 or GSTM5 or GSTM3 or MGST3 or PTGES or GSTO1 or HPGDS or GSTM4 or GSTA4 or GSTA3 or GSTA5 or GSTK1 or GSTM2 or GSTA1 or GSTA2
   Evidence: PMID 9755286

42. MAR01374
   15-deoxy-delta-12,14-PGJ2 + H2O <=> delta-12-prostaglandin J2  (cytosol)

43. MAR01373
   delta-12-prostaglandin J2 <=> prostaglandin J2  (cytosol)

44. MAR01332
   H2O + prostaglandin J2 => prostaglandin D2  (cytosol)
   Evidence: PMID 9755286, 10200320, 10200320, 11786541, 8521498, 8521498, 11786541 Closed in the default model.

45. MAR01367, EC 1.1.1.188, 2.5.1.18
   GSH + prostaglandin J2 <=> S-(PGJ2)-glutathione  (cytosol)
   Genes: MGST1 or GSTO2 or GSTP1 or MGST2 or GSTT2 or GSTZ1 or GSTT2B or GSTM1 or GSTM5 or GSTM3 or MGST3 or PTGES or GSTO1 or HPGDS or GSTM4 or GSTA4 or GSTA3 or GSTA5 or AKR1C3 or GSTK1 or GSTM2 or GSTA1 or GSTA2
   Evidence: PMID 9755286, 9755286

46. MAR01379, EC 2.5.1.18
   delta-12-prostaglandin J2 + GSH <=> S-(9-deoxy-delta9,12-PGD2)-glutathione  (cytosol)
   Genes: MGST1 or GSTO2 or GSTP1 or MGST2 or GSTT2 or GSTZ1 or GSTT2B or GSTM1 or GSTM5 or GSTM3 or MGST3 or PTGES or GSTO1 or HPGDS or GSTM4 or GSTA4 or GSTA3 or GSTA5 or GSTK1 or GSTM2 or GSTA1 or GSTA2
   Evidence: PMID 9755286

47. MAR01382, EC 1.1.1.188
   H+ + NADPH + S-(9-deoxy-delta9,12-PGD2)-glutathione <=> NADP+ + S-(11-OH-9-deoxy-delta9,12-PGD2)-glutathione  (cytosol)
   Genes: AKR1C3
   Evidence: PMID 9755286

48. MAR01375
   15-deoxy-prostaglandin J2 + H2O => prostaglandin J2  (cytosol)
   Evidence: PMID 10200320, 8521498, 11786541 Closed in the default model.

49. MAR01376
   15-deoxy-prostaglandin J2 + H2O => delta-12-prostaglandin J2  (cytosol)
   Evidence: PMID 11786541, 8521498, 11786541, 8521498 Closed in the default model.

50. MAR01384, EC 2.5.1.18
   9-deoxy-delta12-PGD2 + GSH <=> S-(9-deoxy-delta12-PGD2)-glutathione  (cytosol)
   Genes: MGST1 or GSTO2 or GSTP1 or MGST2 or GSTT2 or GSTZ1 or GSTT2B or GSTM1 or GSTM5 or GSTM3 or MGST3 or PTGES or GSTO1 or HPGDS or GSTM4 or GSTA4 or GSTA3 or GSTA5 or GSTK1 or GSTM2 or GSTA1 or GSTA2
   Evidence: PMID 9755286

51. MAR01387, EC 1.1.1.188
   H+ + NADPH + S-(9-deoxy-delta12-PGD2)-glutathione <=> NADP+ + S-(11-hydroxy-9-deoxy-delta12-PGD2)-glutathione  (cytosol)
   Genes: AKR1C3
   Evidence: PMID 9755286

52. MAR01388, EC 1.13.11.33
   dihomo-gamma-linolenate + O2 => 15-HpETrE  (cytosol)
   Genes: ALOX15 or ALOX15B

53. MAR01389
   15(S)-HETrE + H2O <=> 15-HpETrE + 2 H+  (cytosol)
   Evidence: PMID 10617998, 1329675

54. MAR01390, EC 1.14.99.1
   dihomo-gamma-linolenate + 2 O2 => prostaglandin G1  (cytosol)
   Genes: PTGS2 or PTGS1
   Evidence: PMID 9115911, 9732298 Closed in the default model.

55. MAR01391, EC 1.14.99.1
   dihomo-gamma-linolenate + 2 O2 => prostaglandin G1  (endoplasmic reticulum)
   Genes: PTGS2 or PTGS1
   Evidence: PMID 9115911, 9732298

56. MAR01393, EC 1.14.99.1
   2 H+ + prostaglandin G1 <=> H2O + prostaglandin H1  (endoplasmic reticulum)
   Genes: PTGS2 or PTGS1

57. MAR01395, EC 4.2.1.-
   H2O + prostaglandin A1 <=> prostaglandin E1  (cytosol)
   Genes: RPP14 or SCARF2
   Evidence: PMID 234423

58. MAR01394, EC 5.3.99.3
   prostaglandin E1 => prostaglandin H1  (cytosol)
   Genes: PTGES3 or PTGES2 or PTGES
   Evidence: PMID 9732298, 9115911 Closed in the default model.

59. MAR01398, EC 2.5.1.18
   GSH + prostaglandin A1 <=> S-(PGA1)-glutathione  (cytosol)
   Genes: MGST1 or GSTO2 or GSTP1 or MGST2 or GSTT2 or GSTZ1 or GSTT2B or GSTM1 or GSTM5 or GSTM3 or MGST3 or PTGES or GSTO1 or HPGDS or GSTM4 or GSTA4 or GSTA3 or GSTA5 or GSTK1 or GSTM2 or GSTA1 or GSTA2
   Evidence: PMID 9755286

60. MAR01401, EC 5.3.3.9
   prostaglandin A1 => prostaglandin C1  (cytosol)
   Evidence: PMID 234423 Closed in the default model.

61. MAR01402, EC 5.3.3.9
   prostaglandin B1 => prostaglandin C1  (cytosol)
   Evidence: PMID 234423 Closed in the default model.